Amborella_trichopoda_SEED_model (dengxiao01/model_contorl): Biotin metabolism
Organism: Amborella trichopoda
3 reactions and 2 genes.
The model file names no subsystems; reactions are grouped by the subsystem or pathway that their identifiers have in BiGG, VMH, KEGG or MetaCyc, so a group may be only a fragment of its pathway.

reaction | equation | compartment | EC | gene rule | PMID
rxn02297_c0: 6 Carboxyhexanoyl CoA L alanine C carboxyhexanoyltransferase decarboxylating | L-Alanine + H+ + Pimeloyl-CoA => CoA + CO2 + 8-Amino-7-oxononanoate | cytosol_0 | 2.3.1.47 | evm_27.model.AmTr_v1.0_scaffold00111.27 | -
rxn02312_m0: S-Adenosyl-L-methionine:8-amino-7-oxononanoate aminotransferase | S-Adenosyl-L-methionine + 8-Amino-7-oxononanoate <=> 7-8-Diaminononanoate + S-Adenosyl-4-methylthio-2-oxobutanoate | mitochondria_0 | 2.6.1.62 | evm_27.model.AmTr_v1.0_scaffold00019.245 | -
rxn02277_m0: 7,8-Diaminononanoate:carbon-dioxide cyclo-ligase | ATP + CO2 + 7-8-Diaminononanoate => ADP + Phosphate + 3 H+ + Dethiobiotin | mitochondria_0 | 6.3.3.3 | evm_27.model.AmTr_v1.0_scaffold00019.245 | -